Microbial metabolism in diverse environments - Streptococcus intermedius JTH08
KEGG pathway sie01120
Organism: Streptococcus intermedius JTH08 (Prokaryotes > Bacteria > Bacilli > Streptococcus)
Derived from the reference map by orthology, which does not show that the pathway is active here.
Class: Pathway map

Pentose phosphate pathway, oxidative phase, glucose-6P => ribulose-5P (module M00006, complete in this genome):
Step 1: beta-D-Glucose 6-phosphate <=> D-Glucono-1,5-lactone 6-phosphate. beta-D-Glucose 6-phosphate + NADP+ <=> D-Glucono-1,5-lactone 6-phosphate + NADPH + H+ (R02736, EC 1.1.1.363, 1.1.1.49). Catalysed by glucose-6-phosphate 1-dehydrogenase: gdh (SCIM_1020). Alternatively: beta-D-Glucose 6-phosphate + NAD+ <=> D-Glucono-1,5-lactone 6-phosphate + NADH + H+ (R10907, EC 1.1.1.363). Catalysed by glucose-6-phosphate 1-dehydrogenase: gdh.
Step 2: D-Glucono-1,5-lactone 6-phosphate <=> 6-Phospho-D-gluconate. D-Glucono-1,5-lactone 6-phosphate + H2O <=> 6-Phospho-D-gluconate (R02035, EC 3.1.1.31). Catalysed by 6-phosphogluconolactonase: SCIM_0546.
Step 3: 6-Phospho-D-gluconate <=> D-Ribulose 5-phosphate. 6-Phospho-D-gluconate + NADP+ <=> D-Ribulose 5-phosphate + CO2 + NADPH + H+ (R01528, EC 1.1.1.44). Catalysed by 6-phosphogluconate dehydrogenase: gnd (SCIM_1237). Alternatively: 6-Phospho-D-gluconate + NAD+ <=> D-Ribulose 5-phosphate + CO2 + NADH + H+ (R10221, EC 1.1.1.343). Catalysed by 6-phosphogluconate dehydrogenase: gnd.

Phosphate acetyltransferase-acetate kinase pathway, acetyl-CoA => acetate (module M00579, complete in this genome):
Step 1: Acetyl-CoA <=> Acetyl phosphate. Acetyl-CoA + Orthophosphate <=> CoA + Acetyl phosphate (R00230, EC 2.3.1.8). Catalysed by phosphate acetyltransferase: pta (SCIM_1030); putative phosphotransacetylase: SCIM_0645.
Step 2: Acetyl phosphate <=> Acetate. ATP + Acetate <=> ADP + Acetyl phosphate (R00315, EC 2.7.2.1). Catalysed by acetate kinase: ackA (SCIM_1488).

Pentose phosphate pathway (Pentose phosphate cycle) (module M00004, partly present):
Step 1: beta-D-Glucose 6-phosphate <=> D-Glucono-1,5-lactone 6-phosphate. Reaction R02736 (gdh), as in step 1 of module M00006. Alternatively: Reaction R10907 (gdh), as in step 1 of module M00006.
Step 2: D-Glucono-1,5-lactone 6-phosphate <=> 6-Phospho-D-gluconate. Reaction R02035 (SCIM_0546), as in step 2 of module M00006.
Step 3: 6-Phospho-D-gluconate <=> D-Ribulose 5-phosphate. Reaction R01528 (gnd), as in step 3 of module M00006. Alternatively: Reaction R10221 (gnd), as in step 3 of module M00006.
Step 4: D-Ribulose 5-phosphate <=> D-Xylulose 5-phosphate (R01529, EC 5.1.3.1). Catalysed by ribulose-phosphate 3-epimerase: rpe (SCIM_0146).
Step 5: From the product of step 3: D-Ribulose 5-phosphate <=> D-Ribose 5-phosphate. D-Ribose 5-phosphate <=> D-Ribulose 5-phosphate (R01056, EC 5.3.1.6). Catalysed by ribose 5-phosphate isomerase A: SCIM_0609.
Step 6: D-Ribose 5-phosphate + D-Xylulose 5-phosphate <=> Sedoheptulose 7-phosphate + D-Glyceraldehyde 3-phosphate. Sedoheptulose 7-phosphate + D-Glyceraldehyde 3-phosphate <=> D-Ribose 5-phosphate + D-Xylulose 5-phosphate (R01641, EC 2.2.1.1). Catalysed by transketolase: tkt (SCIM_1479).
Step 7: Sedoheptulose 7-phosphate + D-Glyceraldehyde 3-phosphate <=> D-Erythrose 4-phosphate + D-Fructose 6-phosphate. Reaction R08575. No gene is listed for this step.
Step 8: D-Erythrose 4-phosphate + D-Xylulose 5-phosphate <=> D-Fructose 6-phosphate + D-Glyceraldehyde 3-phosphate. D-Fructose 6-phosphate + D-Glyceraldehyde 3-phosphate <=> D-Erythrose 4-phosphate + D-Xylulose 5-phosphate (R01067, EC 2.2.1.1). Catalysed by transketolase: tkt.
Step 9: D-Fructose 6-phosphate <=> alpha-D-Glucose 6-phosphate. alpha-D-Glucose 6-phosphate <=> D-Fructose 6-phosphate (R13199, EC 5.3.1.9). Catalysed by glucose-6-phosphate isomerase: pgi (SCIM_0133).
Step 10: alpha-D-Glucose 6-phosphate <=> beta-D-Glucose 6-phosphate (R02739, EC 5.3.1.9). Catalysed by glucose-6-phosphate isomerase: pgi.

Reductive pentose phosphate cycle (Calvin cycle) (module M00165, partly present):
Step 1: CO2 + D-Ribulose 1,5-bisphosphate <=> 3-Phospho-D-glycerate. Reaction R00024. No gene is listed for this step.
Step 2: 3-Phospho-D-glycerate <=> 3-Phospho-D-glyceroyl phosphate. ATP + 3-Phospho-D-glycerate <=> ADP + 3-Phospho-D-glyceroyl phosphate (R01512, EC 2.7.2.3). Catalysed by phosphoglycerate kinase: pgk (SCIM_1504).
Step 3: 3-Phospho-D-glyceroyl phosphate <=> D-Glyceraldehyde 3-phosphate. D-Glyceraldehyde 3-phosphate + Orthophosphate + NAD+ <=> 3-Phospho-D-glyceroyl phosphate + NADH + H+ (R01061, EC 1.2.1.12). Catalysed by glyceraldehyde 3-phosphate dehydrogenase (phosphorylating): gapA (SCIM_0156).
Step 4: D-Glyceraldehyde 3-phosphate <=> Glycerone phosphate (R01015, EC 5.3.1.1). Catalysed by triosephosphate isomerase (TIM): tpiA (SCIM_0605), SCIM_1699.
Step 5: D-Glyceraldehyde 3-phosphate + Glycerone phosphate <=> D-Fructose 1,6-bisphosphate. D-Fructose 1,6-bisphosphate <=> Glycerone phosphate + D-Glyceraldehyde 3-phosphate (R01068, EC 4.1.2.13). Catalysed by fructose-bisphosphate aldolase, class II: fbaA (SCIM_0325).
Step 6: D-Fructose 1,6-bisphosphate <=> D-Fructose 6-phosphate. D-Fructose 1,6-bisphosphate + H2O <=> D-Fructose 6-phosphate + Orthophosphate (R00762, EC 3.1.3.11). Catalysed by fructose-1,6-bisphosphatase III: fbp (SCIM_0688).
Step 7: D-Fructose 6-phosphate + D-Glyceraldehyde 3-phosphate <=> D-Erythrose 4-phosphate + D-Xylulose 5-phosphate. Reaction R01067 (tkt), as in step 8 of module M00004.
Step 8: D-Erythrose 4-phosphate + Glycerone phosphate <=> Sedoheptulose 1,7-bisphosphate. Sedoheptulose 1,7-bisphosphate <=> Glycerone phosphate + D-Erythrose 4-phosphate (R01829, EC 4.1.2.13). Catalysed by fructose-bisphosphate aldolase, class II: fbaA.
Step 9: From the product of step 7: D-Erythrose 4-phosphate + D-Fructose 6-phosphate <=> Sedoheptulose 7-phosphate + D-Glyceraldehyde 3-phosphate. Reaction R08575. No gene is listed for this step.
Step 10: From the product of step 8: Sedoheptulose 1,7-bisphosphate <=> Sedoheptulose 7-phosphate. Reaction R01845. No gene is listed for this step.
Step 11: Sedoheptulose 7-phosphate + D-Glyceraldehyde 3-phosphate <=> D-Ribose 5-phosphate + D-Xylulose 5-phosphate. Reaction R01641 (tkt), as in step 6 of module M00004.
Step 12: D-Ribose 5-phosphate <=> D-Ribulose 5-phosphate. Reaction R01056 (SCIM_0609), as in step 5 of module M00004.
Step 13: From the product of step 11: D-Xylulose 5-phosphate <=> D-Ribulose 5-phosphate. Reaction R01529 (rpe), as in step 4 of module M00004.
Step 14: D-Ribulose 5-phosphate <=> D-Ribulose 1,5-bisphosphate. Reaction R01523. No gene is listed for this step.

Ascorbate degradation, ascorbate => D-xylulose-5P (module M00550, partly present):
Step 1: Ascorbate <=> L-Ascorbate 6-phosphate. Protein N(pi)-phospho-L-histidine + Ascorbate <=> Protein histidine + L-Ascorbate 6-phosphate (R07671, EC 2.7.1.194). Catalysed by ascorbate PTS system EIIA or EIIAB component: SCIM_1484; ascorbate PTS system EIIC component: SCIM_1485.
Step 2: L-Ascorbate 6-phosphate <=> 3-Dehydro-L-gulonate 6-phosphate. L-Ascorbate 6-phosphate + H2O <=> 3-Dehydro-L-gulonate 6-phosphate (R07677, EC 3.1.1.-). Catalysed by L-ascorbate 6-phosphate lactonase: SCIM_1480.
Step 3: 3-Dehydro-L-gulonate 6-phosphate <=> L-Xylulose 5-phosphate. 3-Dehydro-L-gulonate 6-phosphate + H+ <=> L-Xylulose 5-phosphate + CO2 (R07125, EC 4.1.1.85). Catalysed by 3-dehydro-L-gulonate-6-phosphate decarboxylase: SCIM_1483.
Step 4: L-Xylulose 5-phosphate <=> L-Ribulose 5-phosphate. L-Ribulose 5-phosphate <=> L-Xylulose 5-phosphate (R03244, EC 5.1.3.22). Catalysed by L-ribulose-5-phosphate 3-epimerase: SCIM_1482.
Step 5: L-Ribulose 5-phosphate <=> D-Xylulose 5-phosphate. Reaction R05850. No gene is listed for this step.

Semi-phosphorylative Entner-Doudoroff pathway, gluconate => glycerate-3P (module M00308, partly present):
Step 1: D-Gluconic acid <=> 2-Dehydro-3-deoxy-D-gluconate. Reaction R01538. No gene is listed for this step.
Step 2: 2-Dehydro-3-deoxy-D-gluconate <=> 2-Dehydro-3-deoxy-6-phospho-D-gluconate. ATP + 2-Dehydro-3-deoxy-D-gluconate <=> ADP + 2-Dehydro-3-deoxy-6-phospho-D-gluconate (R01541, EC 2.7.1.45). Catalysed by 2-dehydro-3-deoxygluconokinase: SCIM_1358.
Step 3: 2-Dehydro-3-deoxy-6-phospho-D-gluconate <=> D-Glyceraldehyde 3-phosphate + Pyruvate (R05605, EC 4.1.2.14). Catalysed by 2-dehydro-3-deoxyphosphogluconate aldolase / (4S)-4-hydroxy-2-oxoglutarate aldolase: SCIM_1360.
Step 4: D-Glyceraldehyde 3-phosphate <=> 3-Phospho-D-glyceroyl phosphate. Reaction R01061 (gapA), as in step 3 of module M00165.
Step 5: 3-Phospho-D-glyceroyl phosphate <=> 3-Phospho-D-glycerate. Reaction R01512 (pgk), as in step 2 of module M00165.

C4-dicarboxylic acid cycle, phosphoenolpyruvate carboxykinase type (module M00170, partly present):
Step 1: Phosphoenolpyruvate <=> Oxaloacetate. Orthophosphate + Oxaloacetate <=> H2O + Phosphoenolpyruvate + CO2 (R00345, EC 4.1.1.31). Catalysed by phosphoenolpyruvate carboxylase: ppc (SCIM_0601).
Step 2: Oxaloacetate <=> L-Aspartate. Reaction R00355. No gene is listed for this step.
Step 3: L-Aspartate <=> Oxaloacetate. Reaction R00355. No gene is listed for this step.
Step 4: Oxaloacetate <=> Phosphoenolpyruvate. ATP + Oxaloacetate <=> ADP + Phosphoenolpyruvate + CO2 (R00341, EC 4.1.1.49). Catalysed by phosphoenolpyruvate carboxykinase (ATP): pckA (SCIM_0418).

Further reactions:
  Acetyl-CoA <=> Malonyl-CoA. ATP + Acetyl-CoA + HCO3- <=> ADP + Orthophosphate + Malonyl-CoA (R00742, EC 6.4.1.2). Catalysed by acetyl-CoA carboxylase, biotin carboxylase subunit: accC (SCIM_0280); acetyl-CoA carboxylase carboxyl transferase subunit alpha: accA (SCIM_0282); acetyl-CoA carboxylase carboxyl transferase subunit beta: accD (SCIM_0281); acetyl-CoA carboxylase biotin carboxyl carrier protein: accB (SCIM_0278).
  Acetaldehyde <=> Acetyl-CoA. Acetaldehyde + CoA + NAD+ <=> Acetyl-CoA + NADH + H+ (R00228, EC 1.2.1.10). Catalysed by acetaldehyde dehydrogenase (acetylating): SCIM_0644; acetaldehyde dehydrogenase / alcohol dehydrogenase: adhE (SCIM_0062).
  Acetyl-CoA <=> Pyruvate. 2 Reduced ferredoxin + Acetyl-CoA + CO2 + 2 H+ <=> 2 Oxidized ferredoxin + Pyruvate + CoA (R01196, EC 1.2.7.1). Catalysed by pyruvate-ferredoxin/flavodoxin oxidoreductase: SCIM_0646.
  Acetyl-CoA <=> Pyruvate. Pyruvate + CoA + Oxidized flavodoxin <=> Acetyl-CoA + CO2 + Reduced flavodoxin (R10866, EC 1.2.8.1). Catalysed by pyruvate-ferredoxin/flavodoxin oxidoreductase: SCIM_0646.
  Pyruvate <=> Phosphoenolpyruvate. ATP + Pyruvate + Orthophosphate <=> AMP + Phosphoenolpyruvate + Diphosphate (R00206, EC 2.7.9.1). Catalysed by pyruvate, orthophosphate dikinase: ppdK (SCIM_0685).
  2-Oxoglutarate <=> L-Glutamate. L-Glutamate + NADP+ + H2O <=> 2-Oxoglutarate + Ammonia + NADPH + H+ (R00248, EC 1.4.1.4). Catalysed by glutamate dehydrogenase (NADP+): gdhA (SCIM_0206).
  Glycine <=> L-Serine. 5,10-Methylenetetrahydrofolate + Glycine + H2O <=> Tetrahydrofolate + L-Serine (R00945, EC 2.1.2.1). Catalysed by glycine hydroxymethyltransferase: glyA (SCIM_0861).
  D-Glycerate <=> 2-Phospho-D-glycerate. D-Glycerate + ATP <=> 2-Phospho-D-glycerate + ADP (R08572, EC 2.7.1.165). Catalysed by glycerate 2-kinase: grk (SCIM_0995).
  2-Phospho-D-glycerate <=> Phosphoenolpyruvate. 2-Phospho-D-glycerate <=> Phosphoenolpyruvate + H2O (R00658, EC 4.2.1.11). Catalysed by enolase 1/2/3: eno (SCIM_0814).
  Formate + Tetrahydrofolate <=> 10-Formyltetrahydrofolate. Tetrahydrofolate + Formate + ATP <=> ADP + Orthophosphate + 10-Formyltetrahydrofolate (R00943, EC 6.3.4.3). Catalysed by formate--tetrahydrofolate ligase: fhs (SCIM_1023).
  10-Formyltetrahydrofolate <=> 5,10-Methenyltetrahydrofolate. 5,10-Methenyltetrahydrofolate + H2O <=> 10-Formyltetrahydrofolate + H+ (R01655, EC 3.5.4.9). Catalysed by methylenetetrahydrofolate dehydrogenase (NADP+) / methenyltetrahydrofolate cyclohydrolase: folD (SCIM_1187).
  5,10-Methenyltetrahydrofolate <=> 5,10-Methylenetetrahydrofolate. 5,10-Methylenetetrahydrofolate + NADP+ <=> 5,10-Methenyltetrahydrofolate + NADPH (R01220, EC 1.5.1.5). Catalysed by methylenetetrahydrofolate dehydrogenase (NADP+) / methenyltetrahydrofolate cyclohydrolase: folD.
  L-Aspartate <=> 4-Phospho-L-aspartate. ATP + L-Aspartate <=> ADP + 4-Phospho-L-aspartate (R00480, EC 2.7.2.4). Catalysed by aspartate kinase: lysC (SCIM_0270).
  4-Phospho-L-aspartate <=> L-Aspartate 4-semialdehyde. L-Aspartate 4-semialdehyde + Orthophosphate + NADP+ <=> 4-Phospho-L-aspartate + NADPH + H+ (R02291, EC 1.2.1.11). Catalysed by aspartate-semialdehyde dehydrogenase: asd (SCIM_0972).
  D-Fructose 6-phosphate <=> D-Fructose 1,6-bisphosphate. ATP + D-Fructose 6-phosphate <=> ADP + D-Fructose 1,6-bisphosphate (R00756, EC 2.7.1.11). Catalysed by 6-phosphofructokinase 1: pfk (SCIM_1064).
  Pyruvate <=> Phosphoenolpyruvate. ATP + Pyruvate <=> ADP + Phosphoenolpyruvate (R00200, EC 2.7.1.40). Catalysed by pyruvate kinase: pykF (SCIM_1063).
  Pyruvate <=> Acetyl-CoA. Acetyl-CoA + Formate <=> CoA + Pyruvate (R00212, EC 2.3.1.54). Catalysed by formate C-acetyltransferase: pflB (SCIM_0189).
  D-Ribose 5-phosphate <=> 5-Phospho-alpha-D-ribose 1-diphosphate. ATP + D-Ribose 5-phosphate <=> AMP + 5-Phospho-alpha-D-ribose 1-diphosphate (R01049, EC 2.7.6.1). Catalysed by ribose-phosphate pyrophosphokinase: prsA (SCIM_0017), prs (SCIM_1035).
  L-Serine <=> O-Acetyl-L-serine. L-Serine + Acetyl-CoA <=> O-Acetyl-L-serine + CoA (R00586, EC 2.3.1.30). Catalysed by serine O-acetyltransferase: cysE (SCIM_1382).
  Hydrogen sulfide + O-Acetyl-L-serine <=> Acetate + L-Cysteine. O-Acetyl-L-serine + Hydrogen sulfide <=> L-Cysteine + Acetate (R00897, EC 2.5.1.47). Catalysed by cysteine synthase: cysK (SCIM_0390).
  L-Serine <=> 5,10-Methylenetetrahydromethanopterin. L-Serine + 5,6,7,8-Tetrahydromethanopterin <=> 5,10-Methylenetetrahydromethanopterin + Glycine + H2O (R09099, EC 2.1.2.1). Catalysed by glycine hydroxymethyltransferase: glyA.
  2-Phospho-D-glycerate <=> 3-Phospho-D-glycerate (R01518, EC 5.4.2.11). Catalysed by 2,3-bisphosphoglycerate-dependent phosphoglycerate mutase: gpmA (SCIM_1166), SCIM_1563.
  alpha-D-Glucose 6-phosphate <=> beta-D-Fructose 6-phosphate (R02740, EC 5.3.1.9). Catalysed by glucose-6-phosphate isomerase: pgi.
  L-Aspartate 4-semialdehyde <=> (2S,4S)-4-Hydroxy-2,3,4,5-tetrahydrodipicolinate. L-Aspartate 4-semialdehyde + Pyruvate <=> (2S,4S)-4-Hydroxy-2,3,4,5-tetrahydrodipicolinate + H2O (R10147, EC 4.3.3.7). Catalysed by 4-hydroxy-tetrahydrodipicolinate synthase: dapA (SCIM_0971).
  Ammonia <=> L-Glutamine. ATP + L-Glutamate + Ammonia <=> ADP + Orthophosphate + L-Glutamine (R00253, EC 6.3.1.2). Catalysed by glutamine synthetase: glnA (SCIM_1499).
  3'-Phosphoadenylyl sulfate <=> Adenylyl sulfate. 3'-Phosphoadenylyl sulfate + H2O <=> Adenylyl sulfate + Orthophosphate (R00508, EC 3.1.3.7). Catalysed by bifunctional oligoribonuclease and PAP phosphatase NrnA: SCIM_1135.
  Carbamoyl phosphate <=> Ammonia + CO2. ATP + Ammonia + HCO3- <=> ADP + Carbamoyl phosphate + H2O (R00150, EC 2.7.2.2). Catalysed by carbamate kinase: arcC (SCIM_0508).
  D-Glucose 1-phosphate <=> UDP-glucose. UTP + D-Glucose 1-phosphate <=> Diphosphate + UDP-glucose (R00289, EC 2.7.7.9). Catalysed by UTP--glucose-1-phosphate uridylyltransferase: galU (SCIM_1522).
  O-Phospho-L-serine <=> L-Serine. O-Phospho-L-serine + H2O <=> L-Serine + Orthophosphate (R00582, EC 3.1.3.3). Catalysed by phosphoserine phosphatase: serB (SCIM_0996).
  Ethanol <=> Acetaldehyde. Ethanol + NAD+ <=> Acetaldehyde + NADH + H+ (R00754, EC 1.1.1.1). Catalysed by acetaldehyde dehydrogenase / alcohol dehydrogenase: adhE; alcohol dehydrogenase, propanol-preferring: adh (SCIM_0289).
  D-Fructose 1-phosphate <=> Glycerone phosphate. D-Fructose 1-phosphate <=> Glycerone phosphate + D-Glyceraldehyde (R02568, EC 4.1.2.13). Catalysed by fructose-bisphosphate aldolase, class II: fbaA.
  alpha-D-Glucose <=> beta-D-Glucose (R01602, EC 5.1.3.3). Catalysed by aldose 1-epimerase: galM (SCIM_0052).
  beta-D-Glucose <=> beta-D-Glucose 6-phosphate. ATP + beta-D-Glucose <=> ADP + beta-D-Glucose 6-phosphate (R01600, EC 2.7.1.2). Catalysed by glucokinase: gki (SCIM_0780).
  alpha-D-Glucose <=> alpha-D-Glucose 6-phosphate. ATP + alpha-D-Glucose <=> ADP + alpha-D-Glucose 6-phosphate (R01786, EC 2.7.1.2). Catalysed by glucokinase: gki.
  D-Glucose 1-phosphate <=> alpha-D-Glucose 6-phosphate (R00959, EC 5.4.2.2). Catalysed by phosphoglucomutase: pgm (SCIM_1027), SCIM_1092.
  Butanal <=> Butanoyl-CoA. Butanal + CoA + NAD+ <=> Butanoyl-CoA + NADH + H+ (R01172, EC 1.2.1.10). Catalysed by acetaldehyde dehydrogenase (acetylating): SCIM_0644; acetaldehyde dehydrogenase / alcohol dehydrogenase: adhE.
  L-Homoserine <=> O-Phospho-L-homoserine. ATP + L-Homoserine <=> ADP + O-Phospho-L-homoserine (R01771, EC 2.7.1.39). Catalysed by homoserine kinase: thrB (SCIM_0944).
  O-Phospho-L-homoserine <=> L-Threonine. O-Phospho-L-homoserine + H2O <=> L-Threonine + Orthophosphate (R01466, EC 4.2.3.1). Catalysed by threonine synthase: thrC (SCIM_0085).
  L-Homoserine <=> L-Aspartate 4-semialdehyde. L-Homoserine + NAD+ <=> L-Aspartate 4-semialdehyde + NADH + H+ (R01773, EC 1.1.1.3). Catalysed by homoserine dehydrogenase: thrA (SCIM_0945).
  L-Homoserine <=> L-Aspartate 4-semialdehyde. L-Homoserine + NADP+ <=> L-Aspartate 4-semialdehyde + NADPH + H+ (R01775, EC 1.1.1.3). Catalysed by homoserine dehydrogenase: thrA.
  (S)-Lactate <=> Pyruvate. (S)-Lactate + NAD+ <=> Pyruvate + NADH + H+ (R00703, EC 1.1.1.27). Catalysed by L-lactate dehydrogenase: SCIM_0829.
  (S)-Lactate <=> (S)-Malate. (S)-Malate <=> (S)-Lactate + CO2 (R11074, EC 4.1.1.101). Catalysed by malolactic enzyme: mleS (SCIM_1365).
  N-Succinyl-LL-2,6-diaminoheptanedioate <=> LL-2,6-Diaminoheptanedioate. N-Succinyl-LL-2,6-diaminoheptanedioate + H2O <=> Succinate + LL-2,6-Diaminoheptanedioate (R02734, EC 3.5.1.18). Catalysed by succinyl-diaminopimelate desuccinylase: SCIM_1255.
  meso-2,6-Diaminoheptanedioate <=> L-Lysine. meso-2,6-Diaminoheptanedioate <=> L-Lysine + CO2 (R00451, EC 4.1.1.20). Catalysed by diaminopimelate decarboxylase: lysA (SCIM_1214).
  D-Fructose <=> D-Fructose 1-phosphate. Protein N(pi)-phospho-L-histidine + D-Fructose <=> Protein histidine + D-Fructose 1-phosphate (R03232, EC 2.7.1.202). Catalysed by fructose PTS system EIIBC or EIIC component: fruA (SCIM_1087).
  2,3,4,5-Tetrahydrodipicolinate <=> (2S,4S)-4-Hydroxy-2,3,4,5-tetrahydrodipicolinate. 2,3,4,5-Tetrahydrodipicolinate + NAD+ + H2O <=> (2S,4S)-4-Hydroxy-2,3,4,5-tetrahydrodipicolinate + NADH + H+ (R04198, EC 1.17.1.8). Catalysed by 4-hydroxy-tetrahydrodipicolinate reductase: dapB (SCIM_1084).
  2,3,4,5-Tetrahydrodipicolinate <=> (2S,4S)-4-Hydroxy-2,3,4,5-tetrahydrodipicolinate. 2,3,4,5-Tetrahydrodipicolinate + NADP+ + H2O <=> (2S,4S)-4-Hydroxy-2,3,4,5-tetrahydrodipicolinate + NADPH + H+ (R04199, EC 1.17.1.8). Catalysed by 4-hydroxy-tetrahydrodipicolinate reductase: dapB.
  2,3,4,5-Tetrahydrodipicolinate <=> N-Succinyl-2-L-amino-6-oxoheptanedioate. Succinyl-CoA + 2,3,4,5-Tetrahydrodipicolinate + H2O <=> CoA + N-Succinyl-2-L-amino-6-oxoheptanedioate (R04365, EC 2.3.1.117). Catalysed by 2,3,4,5-tetrahydropyridine-2,6-dicarboxylate N-succinyltransferase: dapD (SCIM_1515).
  trans-3-Chloro-2-propene-1-ol <=> trans-3-Chloroallyl aldehyde. trans-3-Chloro-2-propene-1-ol + NAD+ <=> trans-3-Chloroallyl aldehyde + NADH + H+ (R05233, EC 1.1.1.1). Catalysed by acetaldehyde dehydrogenase / alcohol dehydrogenase: adhE; alcohol dehydrogenase, propanol-preferring: adh.
  cis-3-Chloro-2-propene-1-ol <=> cis-3-Chloroallyl aldehyde. cis-3-Chloro-2-propene-1-ol + NAD+ <=> cis-3-Chloroallyl aldehyde + NADH + H+ (R05234, EC 1.1.1.1). Catalysed by acetaldehyde dehydrogenase / alcohol dehydrogenase: adhE; alcohol dehydrogenase, propanol-preferring: adh.
  1-Hydroxymethylnaphthalene <=> 1-Naphthaldehyde. 1-Hydroxymethylnaphthalene + NAD+ <=> 1-Naphthaldehyde + NADH + H+ (R06917, EC 1.1.1.1). Catalysed by acetaldehyde dehydrogenase / alcohol dehydrogenase: adhE; alcohol dehydrogenase, propanol-preferring: adh.
  (2-Naphthyl)methanol <=> 2-Naphthaldehyde. (2-Naphthyl)methanol + NAD+ <=> 2-Naphthaldehyde + NADH + H+ (R06927, EC 1.1.1.1). Catalysed by acetaldehyde dehydrogenase / alcohol dehydrogenase: adhE; alcohol dehydrogenase, propanol-preferring: adh.

Modules complete in this genome:
  Pentose phosphate pathway, oxidative phase, glucose-6P => ribulose-5P (M00006)
  Phosphate acetyltransferase-acetate kinase pathway, acetyl-CoA => acetate (M00579)
